Cardiolipin Biosynthesis CL(14:1(11Z)/16:1(11Z)/18:0/22:1(11Z)) (PW010104)

Organism: Saccharomyces cerevisiae S288C
Source: YMDB

Reactions of these enzymes among the pathway's metabolites
1. PA(14:1(11Z)/16:1(11Z)) + Hydrogen Ion + Cytidine triphosphate => Pyrophosphate + CDP-DG(14:1(11Z)/16:1(11Z)); enzyme: Phosphatidate cytidylyltransferase (CDS1), Phosphatidate cytidylyltransferase, mitochondrial (TAM41)
2. CDP-DG(14:1(11Z)/16:1(11Z)) + Glycerol 3-phosphate => PGP(14:1(11Z)/16:1(11Z)) + Hydrogen Ion + Cytidine monophosphate; enzyme: CDP-diacylglycerol--glycerol-3-phosphate 3-phosphatidyltransferase (PGS1)
3. PGP(14:1(11Z)/16:1(11Z)) + Water => Phosphate + PG(14:1(11Z)/16:1(11Z)); enzyme: Phosphatidylglycerophosphatase GEP4, mitochondrial (GEP4)
4. PG(14:1(11Z)/16:1(11Z)) + CDP-DG(16:0/16:0) => Cytidine monophosphate + Hydrogen Ion + CL(14:1(11Z)/16:1(11Z)/18:0/22:1(11Z)); enzyme: Cardiolipin synthase (CRD1)
5. CL(14:1(11Z)/16:1(11Z)/18:0/22:1(11Z)) => 1-MLCL(0:0/16:0/16:0/16:0); enzyme: Cld1p (N1P9W4)
6. 2-MLCL(16:0/16:0/16:0/0:0) => CL(14:1(11Z)/16:1(11Z)/18:0/22:1(11Z)); enzyme: Taz1p (N1NWI7)

Proteins
Probable 1-acyl-sn-glycerol-3-phosphate acyltransferase (SLC1, YDL052C, P33333); Glycerol-3-phosphate O-acyltransferase 1 (GPT1, YBL011W, P32784); Glycerol-3-phosphate O-acyltransferase 2 (GPT2, YKR067W, P36148); Lysophospholipid acyltransferase (ALE1, YOR175C, Q08548); CDP-diacylglycerol--glycerol-3-phosphate 3-phosphatidyltransferase (PGS1, YCL004W, P25578); Phosphatidate cytidylyltransferase (CDS1, YBR029C, P38221); Cardiolipin synthase (CRD1, YDL142C, Q07560); Lipase 5 (TGL5, YOR081C, Q12043); Lipase 4 (TGL4, YKR089C, P36165); Phosphatidylglycerophosphatase GEP4, mitochondrial (GEP4, YHR100C, P38812); Taz1p (N1NWI7); Cld1p (N1P9W4); Mitochondrial distribution and morphology protein 35 (MDM35, YKL053C-A, O60200); Mitochondrial distribution and morphology protein 10 (MDM10, YAL010C, P18409); Maintenance of mitochondrial morphology protein 1 (MMM1, YLL006W, P41800); Mitochondrial distribution and morphology protein 34 (MDM34, YGL219C, P53083); Phosphatidate cytidylyltransferase, mitochondrial (TAM41, YGR046W, P53230); Protein UPS1, mitochondrial (UPS1, YLR193C, Q05776); Lysophosphatidic acid:oleoyl-CoA acyltransferase 1 (LOA1, YPR139C, Q06508); Mitochondrial distribution and morphology protein 12 (MDM12, YOL009C, Q92328)

Metabolites
Coenzyme A; Glycerol 3-phosphate; Pyrophosphate; LPA(16:0/0:0); Cytidine triphosphate; Palmityl-CoA; Dihydroxyacetone phosphate; Cytidine monophosphate; NADPH; NADP; hexadec-2-enoyl-CoA; palmitoyl-CoA; hydron; water; phosphate; PA(16:0/16:1(9Z)); CL(14:1(11Z)/16:1(11Z)/18:0/22:1(11Z)); 1-MLCL(0:0/16:0/16:0/16:0); 2-MLCL(16:0/16:0/16:0/0:0); CDP-DG(14:1(11Z)/16:1(11Z)); CDP-DG(16:0/16:0); PA(14:1(11Z)/16:1(11Z)); PGP(14:1(11Z)/16:1(11Z)); PG(14:1(11Z)/16:1(11Z)); Glycerone phosphate